AGORA2 Staphylococcus aureus LVP2: Propanoate metabolism
Organism: Staphylococcus aureus LVP2
5 reactions and 7 genes.

- Acetoacetate + ATP + CoA → Acetoacetyl-CoA + AMP + Diphosphate in the cytosol. Acetoacetyl Coenzyme A:Acetate Coa-Transferase (EC 6.2.1.16), encoded by (G349_RS0112990 or G349_RS0113255 or G349_RS0101300) and unknown gene.
- 2-Oxobutanoate + CoA → Formate + Propanoyl-CoA in the cytosol. 2-Oxobutanoate formate lyase (EC 2.3.1.54), encoded by G349_RS0113200.
- phosphate + Propanoyl-CoA → CoA + Propanoyl phosphate in the cytosol. Phosphate acetyltransferase (EC 2.3.1.8), encoded by G349_RS0101365.
- ADP + Propanoyl phosphate ⇌ ATP + Propionate in the cytosol. Propionate kinase (EC 2.7.2.1), encoded by G349_RS0102280.
- ATP + CoA + Propionate → ADP + phosphate + Propanoyl-CoA in the cytosol. Acetate Coenzyme A Ligase (ADP-Forming) (EC 6.2.1.13), encoded by unknown gene and G349_RS0112030.

Genes: G349_RS0112990, G349_RS0113255, G349_RS0101300, G349_RS0112030, G349_RS0113200, G349_RS0102280, G349_RS0101365